Retinol metabolism in Lentilactobacillus kefiri DSM 20587 = JCM 5818
Subsystem of Lactobacillus kefiri DSM 20587 = JCM 5818 (Tjmoutinho/Lactobacillus), a genome-scale metabolic model of Lentilactobacillus kefiri DSM 20587 = JCM 5818. It holds 4 reactions and 6 genes.
The model file names no subsystems; reactions are grouped by the subsystem or pathway that their identifiers have in BiGG, VMH, KEGG or MetaCyc, so a group may be only a fragment of its pathway.

1. Palmitoyl-CoA:retinol O-acyltransferase, EC 2.3.1.76
   Palmitoyl-CoA + Retinol <-> CoA + Retinol palmitate  (cytosol)
   Genes: 1423764_._5_._peg_._1044

2. Acyl-CoA:retinol O-acyltransferase, EC 2.3.1.76
   Retinol + Acyl-CoA <-> CoA + H+ + Retinyl ester  (cytosol)
   Genes: 1423764_._5_._peg_._1044

3. Retinol:NAD+ oxidoreductase, EC 1.1.1.1, 1.1.1.105
   NAD + Retinol <-> NADH + H+ + Retinal  (cytosol)
   Genes: 1423764_._5_._peg_._1513 or 1423764_._5_._peg_._1588 or 1423764_._5_._peg_._363 or 1423764_._5_._peg_._611 or 1423764_._5_._peg_._664

4. Palmitoyl-CoA:retinol O-acyltransferase, EC 2.3.1.76
   Palmitoyl-CoA + 11-cis-Retinol <-> CoA + 11-cis-Retinyl palmitate  (cytosol)
   Genes: 1423764_._5_._peg_._1044

Genes: 1423764_._5_._peg_._1044, 1423764_._5_._peg_._1513, 1423764_._5_._peg_._1588, 1423764_._5_._peg_._363, 1423764_._5_._peg_._611, 1423764_._5_._peg_._664